KBase model GCF_000012825.1: Folate biosynthesis
Organism: Phocaeicola vulgatus ATCC 8482
13 reactions and 11 genes.
The model file names no subsystems; reactions are grouped by the subsystem or pathway that their identifiers have in BiGG, VMH, KEGG or MetaCyc, so a group may be only a fragment of its pathway.

- L-Glutamine + Chorismate ⇌ L-Glutamate + ADC in the cytosol. chorismate:L-glutamine aminotransferase (EC 2.6.1.85), encoded by BVU_RS20500 or BVU_RS20500 or BVU_RS11240.
- ATP + L-Glutamate + Dihydropteroate → ADP + Phosphate + H+ + Dihydrofolate in the cytosol. 7,8-dihydropteroate:L-glutamate ligase (ADP-forming) (EC 6.3.2.12, 6.3.2.17), encoded by BVU_RS11710.
- ATP + L-Glutamate + Tetrahydrofolate → ADP + Phosphate + H+ + THF-L-glutamate in the cytosol. Tetrahydrofolate:L-glutamate gamma-ligase (ADP-forming) (EC 6.3.2.17), encoded by BVU_RS11710.
- ADC → Pyruvate + H+ + ABEE in the cytosol. 4-amino-4-deoxychorismate pyruvate-lyase (EC 4.1.3.38), encoded by BVU_RS11245.
- ABEE + 2-Amino-4-hydroxy-6-hydroxymethyl-7-8-dihydropteridinediphosphate → PPi + H+ + Dihydropteroate in the cytosol. 2-amino-4-hydroxy-6-hydroxymethyl-7,8-dihydropteridine-diphosphate:4-aminobenzoate 2-amino-4-hydroxydihydropteridine-6-methenyltransferase (EC 2.5.1.15), encoded by folP [BVU_RS02640].
- ABEE + 6-hydroxymethyl dihydropterin ⇌ H2O + Dihydropteroate in the cytosol. 2-amino-4-hydroxy-6-hydroxymethyl-7,8-dihydropteridine:4-aminobenzoate 2-amino-4-hydroxydihydropteridine-6-methenyltransferase (EC 2.5.1.15), encoded by folP [BVU_RS02640].
- H2O + GTP → Formamidopyrimidine nucleoside triphosphate in the cytosol. GTP 8,9-hydrolase (EC 3.5.4.16), encoded by folE [BVU_RS02380].
- H2O + Formamidopyrimidine nucleoside triphosphate ⇌ Formate + H+ + 2,5-Diaminopyrimidine nucleoside triphosphate in the cytosol. formamidopyrimidine nucleoside triphosphate amidohydrolase (EC 3.5.4.16), encoded by folE [BVU_RS02380].
- 2,5-Diaminopyrimidine nucleoside triphosphate ⇌ 2,5-Diamino-6-(5'-triphosphoryl-3',4'-trihydroxy-2'-oxopentyl)- amino-4-oxopyrimidine in the cytosol. 2,5-Diaminopyrimidine nucleoside triphosphate mutase (EC 3.5.4.16), encoded by folE [BVU_RS02380].
- 2,5-Diamino-6-(5'-triphosphoryl-3',4'-trihydroxy-2'-oxopentyl)- amino-4-oxopyrimidine → H2O + 7,8-Dihydroneopterin 3'-triphosphate in the cytosol. 2-Amino-4-hydroxy-6-(erythro-1,2,3-trihydroxypropyl) dihydropteridine triphosphate hydrolase (EC 3.5.4.16), encoded by folE [BVU_RS02380].
- 3 H2O + 7,8-Dihydroneopterin 3'-triphosphate → 3 Phosphate + 3 H+ + Dihydroneopterin in the cytosol. 2-Amino-4-hydroxy-6-(erythro-1,2,3-trihydroxypropyl) dihydropteridine triphosphate phosphohydrolase (alkaline optimum) (EC 3.1.3.1), encoded by BVU_RS07560 and BVU_RS12925.
- Dihydroneopterin ⇌ Glycolaldehyde + 6-hydroxymethyl dihydropterin in the cytosol. 2-amino-4-hydroxy-6-(D-erythro-1,2,3-trihydroxypropyl)-7,8-dihydropteridine glycolaldehyde-lyase (EC 4.1.2.25), encoded by folB [BVU_RS00025].
- ATP + 6-hydroxymethyl dihydropterin ⇌ AMP + H+ + 2-Amino-4-hydroxy-6-hydroxymethyl-7-8-dihydropteridinediphosphate in the cytosol. ATP:2-amino-4-hydroxy-6-hydroxymethyl-7,8-dihydropteridine 6'-pyrophosphotransferase (EC 2.7.6.3), encoded by folK [BVU_RS05935] and BVU_RS16735.